Path2Models BMID000000140863: Aflatoxin biosynthesis
Organism: Dichelobacter nodosus (strain VCS1703A)
1 reaction and 4 genes.
The model assigns no subsystems; reactions are grouped by the KEGG pathway of their KEGG reaction, so a group may be only a fragment of its pathway. Arrows are two-way because the pipeline did not curate directions.

1. Acetyl-CoA:carbon-dioxide ligase (ADP-forming), EC 6.4.1.2
   H(+) + malonyl-CoA(5-) + ADP + phosphate <-> acetyl-CoA(4-) + ATP + bicarbonate  (intracellular)
   Genes: accD [DNO_0405] or accB [DNO_0420] or accC [DNO_0421] or DNO_RS05380 [DNO_1091]

Genes: accD, accB, accC, DNO_RS05380